Cofactors RiboflavinMetabolism in Plasmodium falciparum
Subsystem of all_models_refined (auz107/DS_Lab), a genome-scale metabolic model of Plasmodium falciparum. It holds 5 reactions and 3 genes.

- 2 H2O + Thiamine_diphosphate -> H + 2 Phosphate + Thiamin in the cytosol. acid_phosphatase (EC 3.1.3.2), encoded by PFI0880c.
- H2O + Thiamin_monophosphate -> Phosphate + Thiamin in the cytosol. acid_phosphatase (EC 3.1.3.2), encoded by PFI0880c.
- FMN + H2O -> Phosphate + Riboflavin in the cytosol. acid_phosphatase, encoded by PFI0880c.
- ATP + Riboflavin -> ADP + FMN + H in the cytosol. riboflavin_kinase (EC 2.7.1.26), encoded by MAL13P1_292.
- ATP + FMN + H -> FAD + Diphosphate in the cytosol. FAD_synthetase (EC 2.7.7.2), encoded by (MAL13P1_292) or (PF10_0147).